Boundary conditions - core in Mus musculus
Subsystem of mitoMAP (BondonMickael/M_xanthus-E_coli-Predation), a genome-scale metabolic model of Mus musculus. It holds 10 reactions.

- Biomass [external] <-> Biomass [cytosol]. Biomass mitoMap Biomass Sink, no gene assigned.
- Oxygen [external] -> Oxygen [cytosol]. O2t o2 transport (diffusion), no gene assigned.
- CO2 [external] <-> CO2 [cytosol]. CO2t CO2 transporter via diffusion, no gene assigned.
- HCO3- [external] <-> HCO3- [cytosol]. HCO3t mitoMap Bicarbonate diffusion, no gene assigned.
- D-Glucose [external] <-> D-Glucose [cytosol]. GLCt1r glucose transport, no gene assigned.
- Hexadecanoic acid [external] <-> Hexadecanoic acid [cytosol]. HDCAtr fatty acid transport via diffusion, no gene assigned.
- Hexadecanoic acid [external] <-> Hexadecanoic acid [mitochondrion]. HDCAtm mitoMap fatty acid accumulation - mitochondria, no gene assigned.
- H [external] + (S)-Lactate [external] <-> H [cytosol] + (S)-Lactate [cytosol]. L LACt2r L-lactate reversible transport via proton symport, no gene assigned.
- H [external] + (R)-3-Hydroxybutanoate [external] -> H [cytosol] + (R)-3-Hydroxybutanoate [cytosol]. BHBt (R)-3-Hydroxybutanoate transport via H+ symport, no gene assigned.
- H [external] + Acetoacetate [external] -> H [cytosol] + Acetoacetate [cytosol]. ACACt2 acetoacetate transport via proton symport, no gene assigned.